One subsystem of Path2Models BMID000000141076, a genome-scale metabolic model of Thermodesulfatator indicus (strain DSM 15286 / JCM 11887 / CIR29812): 20 reactions and 29 genes.
The model assigns no subsystems; reactions are grouped by the KEGG pathway of their KEGG reaction, so a group may be only a fragment of its pathway. Arrows are two-way because the pipeline did not curate directions.

1. ATP:L-aspartate 4-phosphotransferase, EC 2.7.2.4
   ATP + L-aspartate(1-) <-> 4-phosphonato-L-aspartic acid(2-) + ADP  (intracellular)
   Genes: Thein_0303 or MetaCyc_GI6G_311_MONOMER
   KEGG R00480

2. L-Aspartate-4-semialdehyde:NADP+ oxidoreductase (phosphorylating), EC 1.2.1.11
   H(+) + 4-phosphonato-L-aspartic acid(2-) + NADPH <-> L-aspartate 4-semialdehyde + NADP(+) + phosphate  (intracellular)
   Genes: Thein_1514 or MetaCyc_GI6G_1552_MONOMER
   KEGG R02291

3. L-Homoserine:NAD+ oxidoreductase, EC 1.1.1.3
   H(+) + NADH(2-) + L-aspartate 4-semialdehyde <-> L-homoserine zwitterion + NAD(+)  (intracellular)
   Genes: Thein_0619
   KEGG R01773

4. L-homoserine:NADP+ oxidoreductase, EC 1.1.1.3
   H(+) + L-aspartate 4-semialdehyde + NADPH <-> L-homoserine zwitterion + NADP(+)  (intracellular)
   Genes: Thein_0619 or MetaCyc_GI6G_633_MONOMER
   KEGG R01775

5. ATP:L-homoserine O-phosphotransferase, EC 2.7.1.39
   H(+) + O-phosphonato-L-homoserine(2-) + ADP <-> ATP + L-homoserine zwitterion  (intracellular)
   KEGG R01771

6. 3-Phospho-D-glycerate:NAD+ 2-oxidoreductase, EC 1.1.1.95
   H(+) + NADH(2-) + 3-phospho-hydroxypyruvate <-> 3-phospho-D-glycerate + NAD(+)  (intracellular)
   Genes: Thein_0855 or MetaCyc_GI6G_876_MONOMER
   KEGG R01513

7. 2-Phospho-D-glycerate 2,3-phosphomutase, EC 5.4.2.1, 5.4.2.4
   3-phospho-D-glycerate <-> 2-phospho-D-glycerate  (intracellular)
   Genes: Thein_0200 or Thein_1014 or Thein_1201 or Thein_2014 or MetaCyc_GI6G_1232_MONOMER or MetaCyc_GI6G_202_MONOMER or MetaCyc_GI6G_1043_MONOMER or MetaCyc_GI6G_2070_MONOMER
   KEGG R01518

8. O-phospho-L-homoserine phosphate-lyase (adding water;L-threonine-forming), EC 4.2.3.1, 4.2.99.2
   O-phosphonato-L-homoserine(2-) + H2O <-> L-threonine zwitterion + phosphate  (intracellular)
   Genes: Thein_0402 or MetaCyc_GI6G_410_MONOMER
   KEGG R01466

9. L-threonine ammonia-lyase (2-oxobutanoate-forming), EC 4.3.1.19
   NH4(+) + 2-oxobutanoate <-> L-threonine zwitterion  (intracellular)
   KEGG R00996

10. CDP-diacylglycerol:L-serine 3-phosphatidyltransferase, EC 2.7.8.8
   H(+) + CMP + 3-sn-phosphatidyl-L-serine <-> a CDP-diacylglycerol + L-serine  (intracellular)
   Genes: Thein_0537 or MetaCyc_GI6G_550_MONOMER
   KEGG R01800

11. 5,10-Methylenetetrahydrofolate:glycine hydroxymethyltransferase, EC 2.1.2.1
   (6R)-5,10-methylenetetrahydrofolate + H2O + glycine <-> L-serine + (6S)-5,6,7,8-tetrahydrofolate  (intracellular)
   Genes: Thein_0381 or MetaCyc_GI6G_389_MONOMER
   KEGG R00945

12. L-serine hydro-lyase [adding 1-C-(indol-3-yl)glycerol 3-phosphate; L-tryptophan and glyceraldehyde-3-phosphate-forming], EC 4.2.1.20
   H2O + D-glyceraldehyde 3-phosphate + L-tryptophan zwitterion <-> L-serine + (1S,2R)-1-C-(indol-3-yl)glycerol 3-phosphate(2-)  (intracellular)
   Genes: Thein_0818 or Thein_0819 or Thein_1281 or MetaCyc_GI6G_834_MONOMER or MetaCyc_GI6G_835_MONOMER or MetaCyc_GI6G_1314_MONOMER
   KEGG R02722

13. L-Serine:glyoxylate aminotransferase, EC 2.6.1.45
   L-serine + glyoxylate <-> glycine + 3-hydroxypyruvate  (intracellular)
   Genes: Thein_0381
   KEGG R00588

14. sarcosine:oxygen oxidoreductase (demethylating), EC 1.5.3.1
   H2O + sarcosine + dioxygen <-> hydrogen peroxide + glycine + formaldehyde  (intracellular)
   KEGG R00610

15. L-serine hydro-lyase (adding homocysteine; L-cystathionine-forming), EC 4.2.1.22
   H2O + L-cystathionine dizwitterion <-> homocysteine zwitterion + L-serine  (intracellular)
   Genes: MetaCyc_GI6G_685_MONOMER
   KEGG R01290

16. O-phospho-L-serine phosphohydrolase, EC 3.1.3.2, 3.1.3.26, 3.1.3.3, 3.1.3.8
   H2O + O-phospho-L-serine <-> L-serine + phosphate  (intracellular)
   KEGG R00582

17. S-aminomethyldihydrolipoylprotein:(6S)-tetrahydrofolate aminomethyltransferase (ammonia-forming), EC 2.1.2.10
   NH4(+) + dihydrolipoylprotein + (6R)-5,10-methylenetetrahydrofolate <-> (6S)-5,6,7,8-tetrahydrofolate + S(8)-aminomethyldihydrolipoylprotein  (intracellular)
   Genes: Thein_0381
   KEGG R04125

18. L-cystathionine cysteine-lyase (deaminating; 2-oxobutanoate-forming), EC 4.4.1.1
   H2O + L-cystathionine dizwitterion <-> NH4(+) + 2-oxobutanoate + L-cysteine zwitterion  (intracellular)
   Genes: MetaCyc_GI6G_685_MONOMER
   KEGG R01001

19. Creatine amidinohydrolase, EC 3.5.3.3
   H2O + creatine zwitterion <-> urea + sarcosine  (intracellular)
   KEGG R01566

20. 3-Phosphoserine:2-oxoglutarate aminotransferase, EC 2.6.1.52
   2-oxoglutarate + O-phospho-L-serine <-> 3-phospho-hydroxypyruvate + L-glutamate  (intracellular)
   KEGG R04173

Subsystem: Glycine, serine and threonine metabolism